KBase model GCF_000016745.1: Streptomycin biosynthesis
Organism: Geotalea uraniireducens Rf4
6 reactions and 8 genes.
The model file names no subsystems; reactions are grouped by the subsystem or pathway that their identifiers have in BiGG, VMH, KEGG or MetaCyc, so a group may be only a fragment of its pathway.

- Glucose-1-phosphate + TTP ⇌ PPi + dTDPglucose in the cytosol. dTTP:alpha-D-glucose-1-phosphate thymidylyltransferase (EC 2.7.7.24), encoded by GURA_RS14560. KEGG R02328.
- dTDPglucose → H2O + dTDP-4-oxo-6-deoxy-D-glucose in the cytosol. dTDPglucose 4,6-hydro-lyase (EC 4.2.1.46), encoded by GURA_RS19275 and GURA_RS16655 and GURA_RS11700. KEGG R06513.
- dTDP-4-oxo-6-deoxy-D-glucose ⇌ dTDP-4-oxo-L-rhamnose in the cytosol. dTDP-4-dehydro-6-deoxy-D-glucose 3,5-epimerase (EC 5.1.3.13), encoded by GURA_RS14555. KEGG R06514.
- NADP + dTDP-rhamnose ⇌ NADPH + H+ + dTDP-4-oxo-L-rhamnose in the cytosol. dTDP-6-deoxy-L-mannose:NADP+ 4-oxidoreductase (EC 1.1.1.133), encoded by GURA_RS16650. KEGG R02777.
- H2O + Inositol 3-phosphate → Phosphate + L-Inositol in the cytosol. 1D-myo-Inositol 3-phosphate phosphohydrolase (EC 3.1.3.25), encoded by GURA_RS17085. KEGG R01187.
- ATP + D-Glucose ⇌ ADP + H+ + D-glucose-6-phosphate in the cytosol. ATP:D-glucose 6-phosphotransferase (EC 2.7.1.1, 2.7.1.2), encoded by GURA_RS10525. KEGG R00299.